Fatty acid metabolism - Rhodopseudomonas palustris BisA53
KEGG pathway rpe01212
Organism: Rhodopseudomonas palustris BisA53 (Prokaryotes > Bacteria > Alphaproteobacteria > Rhodopseudomonas)
The steps and any description are KEGG's general ones. This genome's genes are matched to them by orthology.
Class: Pathway map

[Fatty acid biosynthesis, elongation (module M00083, complete in this genome)]
Step 1: Acetyl-[acyl-carrier protein] + Malonyl-[acyl-carrier protein] => Acetoacetyl-[acp]. Acetyl-[acyl-carrier protein] + Malonyl-[acyl-carrier protein] <=> Acetoacetyl-[acp] + CO2 + Acyl-carrier protein (R04355, EC 2.3.1.179, 2.3.1.41). Catalysed by 3-oxoacyl-[acyl-carrier-protein] synthase I: RPE_0256; 3-oxoacyl-[acyl-carrier-protein] synthase II: RPE_2020, RPE_2021, RPE_3304.
Step 2: Acetoacetyl-[acp] => (3R)-3-Hydroxybutanoyl-[acyl-carrier protein]. (3R)-3-Hydroxybutanoyl-[acyl-carrier protein] + NADP+ <=> Acetoacetyl-[acp] + NADPH + H+ (R04533, EC 1.1.1.100). Catalysed by 3-oxoacyl-[acyl-carrier protein] reductase: RPE_2271, RPE_3306, RPE_3918.
Step 3: (3R)-3-Hydroxybutanoyl-[acyl-carrier protein] => But-2-enoyl-[acyl-carrier protein]. (3R)-3-Hydroxybutanoyl-[acyl-carrier protein] <=> But-2-enoyl-[acyl-carrier protein] + H2O (R04428, EC 4.2.1.59). Catalysed by 3-hydroxyacyl-[acyl-carrier protein] dehydratase / trans-2-decenoyl-[acyl-carrier protein] isomerase: RPE_0257; 3-hydroxyacyl-[acyl-carrier-protein] dehydratase: RPE_2022, RPE_2563.
Step 4: But-2-enoyl-[acyl-carrier protein] => Butyryl-[acp]. Butyryl-[acp] + NAD+ <=> But-2-enoyl-[acyl-carrier protein] + NADH + H+ (R04429, EC 1.3.1.9). Catalysed by enoyl-[acyl-carrier protein] reductase I: RPE_0255, RPE_3164, RPE_4591. Alternatively: Butyryl-[acp] + NADP+ <=> But-2-enoyl-[acyl-carrier protein] + NADPH + H+ (R04430, EC 1.3.1.10). Catalysed by enoyl-[acyl-carrier protein] reductase I: RPE_0255, RPE_3164, RPE_4591.
Step 5: Butyryl-[acp] + Malonyl-[acyl-carrier protein] => 3-Oxohexanoyl-[acp]. Butyryl-[acp] + Malonyl-[acyl-carrier protein] <=> 3-Oxohexanoyl-[acp] + CO2 + Acyl-carrier protein (R04952, EC 2.3.1.179, 2.3.1.41). Catalysed by 3-oxoacyl-[acyl-carrier-protein] synthase I: RPE_0256; 3-oxoacyl-[acyl-carrier-protein] synthase II: RPE_2020, RPE_2021, RPE_3304.
Step 6: 3-Oxohexanoyl-[acp] => (3R)-3-Hydroxyhexanoyl-[acyl-carrier protein]. (3R)-3-Hydroxyhexanoyl-[acyl-carrier protein] + NADP+ <=> 3-Oxohexanoyl-[acp] + NADPH + H+ (R04953, EC 1.1.1.100). Catalysed by 3-oxoacyl-[acyl-carrier protein] reductase: RPE_2271, RPE_3306, RPE_3918.
Step 7: (3R)-3-Hydroxyhexanoyl-[acyl-carrier protein] => trans-Hex-2-enoyl-[acp]. (3R)-3-Hydroxyhexanoyl-[acyl-carrier protein] <=> trans-Hex-2-enoyl-[acp] + H2O (R04954, EC 4.2.1.59). Catalysed by 3-hydroxyacyl-[acyl-carrier protein] dehydratase / trans-2-decenoyl-[acyl-carrier protein] isomerase: RPE_0257; 3-hydroxyacyl-[acyl-carrier-protein] dehydratase: RPE_2022, RPE_2563.
Step 8: trans-Hex-2-enoyl-[acp] => Hexanoyl-[acp]. Hexanoyl-[acp] + NAD+ <=> trans-Hex-2-enoyl-[acp] + NADH + H+ (R04955, EC 1.3.1.9). Catalysed by enoyl-[acyl-carrier protein] reductase I: RPE_0255, RPE_3164, RPE_4591. Alternatively: Hexanoyl-[acp] + NADP+ <=> trans-Hex-2-enoyl-[acp] + NADPH + H+ (R04956, EC 1.3.1.10). Catalysed by enoyl-[acyl-carrier protein] reductase I: RPE_0255, RPE_3164, RPE_4591.
Step 9: Hexanoyl-[acp] + Malonyl-[acyl-carrier protein] => 3-Oxooctanoyl-[acp]. Hexanoyl-[acp] + Malonyl-[acyl-carrier protein] <=> 3-Oxooctanoyl-[acp] + CO2 + Acyl-carrier protein (R04957, EC 2.3.1.179, 2.3.1.41). Catalysed by 3-oxoacyl-[acyl-carrier-protein] synthase I: RPE_0256; 3-oxoacyl-[acyl-carrier-protein] synthase II: RPE_2020, RPE_2021, RPE_3304.
Step 10: 3-Oxooctanoyl-[acp] => (3R)-3-Hydroxyoctanoyl-[acyl-carrier protein]. (3R)-3-Hydroxyoctanoyl-[acyl-carrier protein] + NADP+ <=> 3-Oxooctanoyl-[acp] + NADPH + H+ (R04536, EC 1.1.1.100). Catalysed by 3-oxoacyl-[acyl-carrier protein] reductase: RPE_2271, RPE_3306, RPE_3918.
Step 11: (3R)-3-Hydroxyoctanoyl-[acyl-carrier protein] => trans-Oct-2-enoyl-[acp]. (3R)-3-Hydroxyoctanoyl-[acyl-carrier protein] <=> trans-Oct-2-enoyl-[acp] + H2O (R04537, EC 4.2.1.59). Catalysed by 3-hydroxyacyl-[acyl-carrier protein] dehydratase / trans-2-decenoyl-[acyl-carrier protein] isomerase: RPE_0257; 3-hydroxyacyl-[acyl-carrier-protein] dehydratase: RPE_2022, RPE_2563.
Step 12: trans-Oct-2-enoyl-[acp] => Octanoyl-[acp]. Octanoyl-[acp] + NAD+ <=> trans-Oct-2-enoyl-[acp] + NADH + H+ (R04958, EC 1.3.1.9). Catalysed by enoyl-[acyl-carrier protein] reductase I: RPE_0255, RPE_3164, RPE_4591. Alternatively: Octanoyl-[acp] + NADP+ <=> trans-Oct-2-enoyl-[acp] + NADPH + H+ (R04959, EC 1.3.1.10). Catalysed by enoyl-[acyl-carrier protein] reductase I: RPE_0255, RPE_3164, RPE_4591.
Step 13: Octanoyl-[acp] + Malonyl-[acyl-carrier protein] => 3-Oxodecanoyl-[acp]. Octanoyl-[acp] + Malonyl-[acyl-carrier protein] <=> 3-Oxodecanoyl-[acp] + CO2 + Acyl-carrier protein (R04960, EC 2.3.1.179, 2.3.1.41). Catalysed by 3-oxoacyl-[acyl-carrier-protein] synthase I: RPE_0256; 3-oxoacyl-[acyl-carrier-protein] synthase II: RPE_2020, RPE_2021, RPE_3304.
Step 14: 3-Oxodecanoyl-[acp] => (3R)-3-Hydroxydecanoyl-[acyl-carrier protein]. (3R)-3-Hydroxydecanoyl-[acyl-carrier protein] + NADP+ <=> 3-Oxodecanoyl-[acp] + NADPH (R04534, EC 1.1.1.100). Catalysed by 3-oxoacyl-[acyl-carrier protein] reductase: RPE_2271, RPE_3306, RPE_3918.
Step 15: (3R)-3-Hydroxydecanoyl-[acyl-carrier protein] => trans-Dec-2-enoyl-[acp]. (3R)-3-Hydroxydecanoyl-[acyl-carrier protein] <=> trans-Dec-2-enoyl-[acp] + H2O (R04535, EC 4.2.1.59). Catalysed by 3-hydroxyacyl-[acyl-carrier protein] dehydratase / trans-2-decenoyl-[acyl-carrier protein] isomerase: RPE_0257; 3-hydroxyacyl-[acyl-carrier-protein] dehydratase: RPE_2022, RPE_2563.
Step 16: trans-Dec-2-enoyl-[acp] => Decanoyl-[acp]. Decanoyl-[acp] + NAD+ <=> trans-Dec-2-enoyl-[acp] + NADH + H+ (R04961, EC 1.3.1.9). Catalysed by enoyl-[acyl-carrier protein] reductase I: RPE_0255, RPE_3164, RPE_4591. Alternatively: Decanoyl-[acp] + NADP+ <=> trans-Dec-2-enoyl-[acp] + NADPH + H+ (R04962, EC 1.3.1.10). Catalysed by enoyl-[acyl-carrier protein] reductase I: RPE_0255, RPE_3164, RPE_4591.
Step 17: Decanoyl-[acp] + Malonyl-[acyl-carrier protein] => 3-Oxododecanoyl-[acp]. Decanoyl-[acp] + Malonyl-[acyl-carrier protein] <=> 3-Oxododecanoyl-[acp] + CO2 + Acyl-carrier protein (R04963, EC 2.3.1.179, 2.3.1.41). Catalysed by 3-oxoacyl-[acyl-carrier-protein] synthase I: RPE_0256; 3-oxoacyl-[acyl-carrier-protein] synthase II: RPE_2020, RPE_2021, RPE_3304.
Step 18: 3-Oxododecanoyl-[acp] => (3R)-3-Hydroxydodecanoyl-[acyl-carrier protein]. (3R)-3-Hydroxydodecanoyl-[acyl-carrier protein] + NADP+ <=> 3-Oxododecanoyl-[acp] + NADPH + H+ (R04964, EC 1.1.1.100). Catalysed by 3-oxoacyl-[acyl-carrier protein] reductase: RPE_2271, RPE_3306, RPE_3918.
Step 19: (3R)-3-Hydroxydodecanoyl-[acyl-carrier protein] => trans-Dodec-2-enoyl-[acp]. (3R)-3-Hydroxydodecanoyl-[acyl-carrier protein] <=> trans-Dodec-2-enoyl-[acp] + H2O (R04965, EC 4.2.1.59). Catalysed by 3-hydroxyacyl-[acyl-carrier protein] dehydratase / trans-2-decenoyl-[acyl-carrier protein] isomerase: RPE_0257; 3-hydroxyacyl-[acyl-carrier-protein] dehydratase: RPE_2022, RPE_2563.
Step 20: trans-Dodec-2-enoyl-[acp] => Dodecanoyl-[acyl-carrier protein]. Dodecanoyl-[acyl-carrier protein] + NAD+ <=> trans-Dodec-2-enoyl-[acp] + NADH + H+ (R04724, EC 1.3.1.9). Catalysed by enoyl-[acyl-carrier protein] reductase I: RPE_0255, RPE_3164, RPE_4591. Alternatively: Dodecanoyl-[acyl-carrier protein] + NADP+ <=> trans-Dodec-2-enoyl-[acp] + NADPH + H+ (R04725, EC 1.3.1.10). Catalysed by enoyl-[acyl-carrier protein] reductase I: RPE_0255, RPE_3164, RPE_4591.
Step 21: Dodecanoyl-[acyl-carrier protein] + Malonyl-[acyl-carrier protein] => 3-Oxotetradecanoyl-[acp]. Dodecanoyl-[acyl-carrier protein] + Malonyl-[acyl-carrier protein] <=> 3-Oxotetradecanoyl-[acp] + CO2 + Acyl-carrier protein (R04726, EC 2.3.1.179, 2.3.1.41). Catalysed by 3-oxoacyl-[acyl-carrier-protein] synthase I: RPE_0256; 3-oxoacyl-[acyl-carrier-protein] synthase II: RPE_2020, RPE_2021, RPE_3304.
Step 22: 3-Oxotetradecanoyl-[acp] => (3R)-3-Hydroxytetradecanoyl-[acyl-carrier protein]. (3R)-3-Hydroxytetradecanoyl-[acyl-carrier protein] + NADP+ <=> 3-Oxotetradecanoyl-[acp] + NADPH + H+ (R04566, EC 1.1.1.100). Catalysed by 3-oxoacyl-[acyl-carrier protein] reductase: RPE_2271, RPE_3306, RPE_3918.
Step 23: (3R)-3-Hydroxytetradecanoyl-[acyl-carrier protein] => trans-Tetradec-2-enoyl-[acp]. (3R)-3-Hydroxytetradecanoyl-[acyl-carrier protein] <=> trans-Tetradec-2-enoyl-[acp] + H2O (R04568, EC 4.2.1.59). Catalysed by 3-hydroxyacyl-[acyl-carrier protein] dehydratase / trans-2-decenoyl-[acyl-carrier protein] isomerase: RPE_0257; 3-hydroxyacyl-[acyl-carrier-protein] dehydratase: RPE_2022, RPE_2563.
Step 24: trans-Tetradec-2-enoyl-[acp] => Tetradecanoyl-[acp]. Tetradecanoyl-[acp] + NAD+ <=> trans-Tetradec-2-enoyl-[acp] + NADH + H+ (R04966, EC 1.3.1.9). Catalysed by enoyl-[acyl-carrier protein] reductase I: RPE_0255, RPE_3164, RPE_4591. Alternatively: Tetradecanoyl-[acp] + NADP+ <=> trans-Tetradec-2-enoyl-[acp] + NADPH + H+ (R04967, EC 1.3.1.10). Catalysed by enoyl-[acyl-carrier protein] reductase I: RPE_0255, RPE_3164, RPE_4591.
Step 25: Tetradecanoyl-[acp] + Malonyl-[acyl-carrier protein] => 3-Oxohexadecanoyl-[acp]. Tetradecanoyl-[acp] + Malonyl-[acyl-carrier protein] <=> 3-Oxohexadecanoyl-[acp] + CO2 + Acyl-carrier protein (R04968, EC 2.3.1.179, 2.3.1.41). Catalysed by 3-oxoacyl-[acyl-carrier-protein] synthase I: RPE_0256; 3-oxoacyl-[acyl-carrier-protein] synthase II: RPE_2020, RPE_2021, RPE_3304.
Step 26: 3-Oxohexadecanoyl-[acp] => (3R)-3-Hydroxypalmitoyl-[acyl-carrier protein]. (3R)-3-Hydroxypalmitoyl-[acyl-carrier protein] + NADP+ <=> 3-Oxohexadecanoyl-[acp] + NADPH + H+ (R04543, EC 1.1.1.100). Catalysed by 3-oxoacyl-[acyl-carrier protein] reductase: RPE_2271, RPE_3306, RPE_3918.
Step 27: (3R)-3-Hydroxypalmitoyl-[acyl-carrier protein] => trans-Hexadec-2-enoyl-[acp]. (3R)-3-Hydroxypalmitoyl-[acyl-carrier protein] <=> trans-Hexadec-2-enoyl-[acp] + H2O (R04544, EC 4.2.1.59). Catalysed by 3-hydroxyacyl-[acyl-carrier protein] dehydratase / trans-2-decenoyl-[acyl-carrier protein] isomerase: RPE_0257; 3-hydroxyacyl-[acyl-carrier-protein] dehydratase: RPE_2022, RPE_2563.
Step 28: trans-Hexadec-2-enoyl-[acp] => Hexadecanoyl-[acp]. Hexadecanoyl-[acp] + NAD+ <=> trans-Hexadec-2-enoyl-[acp] + NADH + H+ (R04969, EC 1.3.1.9). Catalysed by enoyl-[acyl-carrier protein] reductase I: RPE_0255, RPE_3164, RPE_4591. Alternatively: Hexadecanoyl-[acp] + NADP+ <=> trans-Hexadec-2-enoyl-[acp] + NADPH + H+ (R04970, EC 1.3.1.10). Catalysed by enoyl-[acyl-carrier protein] reductase I: RPE_0255, RPE_3164, RPE_4591.

[beta-Oxidation (module M00087, complete in this genome)]
Step 1: Palmitoyl-CoA => trans-Hexadec-2-enoyl-CoA. Palmitoyl-CoA + FAD <=> trans-Hexadec-2-enoyl-CoA + FADH2 (R01279, EC 1.3.8.7). Catalysed by acyl-CoA dehydrogenase: RPE_0073, RPE_0119, RPE_0889, RPE_2248, RPE_3619, RPE_4126, RPE_4308.
Step 2: trans-Hexadec-2-enoyl-CoA <=> (S)-3-Hydroxyhexadecanoyl-CoA. (S)-3-Hydroxyhexadecanoyl-CoA <=> trans-Hexadec-2-enoyl-CoA + H2O (R04738, EC 4.2.1.17). Catalysed by enoyl-CoA hydratase: RPE_1836; 3-hydroxyacyl-CoA dehydrogenase / enoyl-CoA hydratase / 3-hydroxybutyryl-CoA epimerase: RPE_0674.
Step 3: (S)-3-Hydroxyhexadecanoyl-CoA <=> 3-Oxopalmitoyl-CoA. (S)-3-Hydroxyhexadecanoyl-CoA + NAD+ <=> 3-Oxopalmitoyl-CoA + NADH + H+ (R04737, EC 1.1.1.35). Catalysed by 3-hydroxyacyl-CoA dehydrogenase / enoyl-CoA hydratase / 3-hydroxybutyryl-CoA epimerase: RPE_0674; 3-hydroxyacyl-CoA dehydrogenase: RPE_3780.
Step 4: 3-Oxopalmitoyl-CoA <=> Tetradecanoyl-CoA + Acetyl-CoA. Tetradecanoyl-CoA + Acetyl-CoA <=> CoA + 3-Oxopalmitoyl-CoA (R03991, EC 2.3.1.16). Catalysed by acetyl-CoA acyltransferase: RPE_3778, RPE_3827.
Step 5: Tetradecanoyl-CoA => trans-Tetradec-2-enoyl-CoA. Tetradecanoyl-CoA + FAD <=> trans-Tetradec-2-enoyl-CoA + FADH2 (R03990, EC 1.3.8.7). Catalysed by acyl-CoA dehydrogenase: RPE_0073, RPE_0119, RPE_0889, RPE_2248, RPE_3619, RPE_4126, RPE_4308.
Step 6: trans-Tetradec-2-enoyl-CoA <=> (S)-3-Hydroxytetradecanoyl-CoA. (S)-3-Hydroxytetradecanoyl-CoA <=> trans-Tetradec-2-enoyl-CoA + H2O (R04740, EC 4.2.1.17). Catalysed by enoyl-CoA hydratase: RPE_1836; 3-hydroxyacyl-CoA dehydrogenase / enoyl-CoA hydratase / 3-hydroxybutyryl-CoA epimerase: RPE_0674.
Step 7: (S)-3-Hydroxytetradecanoyl-CoA <=> 3-Oxotetradecanoyl-CoA. (S)-3-Hydroxytetradecanoyl-CoA + NAD+ <=> 3-Oxotetradecanoyl-CoA + NADH (R04739, EC 1.1.1.35). Catalysed by 3-hydroxyacyl-CoA dehydrogenase / enoyl-CoA hydratase / 3-hydroxybutyryl-CoA epimerase: RPE_0674; 3-hydroxyacyl-CoA dehydrogenase: RPE_3780.
Step 8: 3-Oxotetradecanoyl-CoA <=> Lauroyl-CoA + Acetyl-CoA. Lauroyl-CoA + Acetyl-CoA <=> CoA + 3-Oxotetradecanoyl-CoA (R03858, EC 2.3.1.16). Catalysed by acetyl-CoA acyltransferase: RPE_3778, RPE_3827.
Step 9: Lauroyl-CoA => 2-trans-Dodecenoyl-CoA. Lauroyl-CoA + FAD <=> 2-trans-Dodecenoyl-CoA + FADH2 (R03857, EC 1.3.8.7). Catalysed by acyl-CoA dehydrogenase: RPE_0073, RPE_0119, RPE_0889, RPE_2248, RPE_3619, RPE_4126, RPE_4308.
Step 10: 2-trans-Dodecenoyl-CoA <=> (S)-3-Hydroxydodecanoyl-CoA. (S)-3-Hydroxydodecanoyl-CoA <=> 2-trans-Dodecenoyl-CoA + H2O (R04170, EC 4.2.1.17). Catalysed by enoyl-CoA hydratase: RPE_1836; 3-hydroxyacyl-CoA dehydrogenase / enoyl-CoA hydratase / 3-hydroxybutyryl-CoA epimerase: RPE_0674.
Step 11: (S)-3-Hydroxydodecanoyl-CoA <=> 3-Oxododecanoyl-CoA. (S)-3-Hydroxydodecanoyl-CoA + NAD+ <=> 3-Oxododecanoyl-CoA + NADH + H+ (R04741, EC 1.1.1.35). Catalysed by 3-hydroxyacyl-CoA dehydrogenase / enoyl-CoA hydratase / 3-hydroxybutyryl-CoA epimerase: RPE_0674; 3-hydroxyacyl-CoA dehydrogenase: RPE_3780.
Step 12: 3-Oxododecanoyl-CoA <=> Decanoyl-CoA + Acetyl-CoA. Decanoyl-CoA + Acetyl-CoA <=> CoA + 3-Oxododecanoyl-CoA (R04742, EC 2.3.1.16). Catalysed by acetyl-CoA acyltransferase: RPE_3778, RPE_3827.
Step 13: Decanoyl-CoA => trans-Dec-2-enoyl-CoA. Decanoyl-CoA + FAD <=> trans-Dec-2-enoyl-CoA + FADH2 (R04754, EC 1.3.8.7). Catalysed by acyl-CoA dehydrogenase: RPE_0073, RPE_0119, RPE_0889, RPE_2248, RPE_3619, RPE_4126, RPE_4308.
Step 14: trans-Dec-2-enoyl-CoA <=> (S)-Hydroxydecanoyl-CoA. (S)-Hydroxydecanoyl-CoA <=> trans-Dec-2-enoyl-CoA + H2O (R04744, EC 4.2.1.17). Catalysed by enoyl-CoA hydratase: RPE_1836; 3-hydroxyacyl-CoA dehydrogenase / enoyl-CoA hydratase / 3-hydroxybutyryl-CoA epimerase: RPE_0674.
Step 15: (S)-Hydroxydecanoyl-CoA <=> 3-Oxodecanoyl-CoA. (S)-Hydroxydecanoyl-CoA + NAD+ <=> 3-Oxodecanoyl-CoA + NADH + H+ (R04743, EC 1.1.1.35). Catalysed by 3-hydroxyacyl-CoA dehydrogenase: RPE_3780.
Step 16: 3-Oxodecanoyl-CoA <=> Octanoyl-CoA + Acetyl-CoA. Octanoyl-CoA + Acetyl-CoA <=> CoA + 3-Oxodecanoyl-CoA (R03778, EC 2.3.1.16). Catalysed by acetyl-CoA acyltransferase: RPE_3778, RPE_3827.
Step 17: Octanoyl-CoA => trans-Oct-2-enoyl-CoA. Octanoyl-CoA + FAD <=> trans-Oct-2-enoyl-CoA + FADH2 (R03777, EC 1.3.8.7). Catalysed by acyl-CoA dehydrogenase: RPE_0073, RPE_0119, RPE_0889, RPE_2248, RPE_3619, RPE_4126, RPE_4308.
Step 18: trans-Oct-2-enoyl-CoA <=> (S)-3-Hydroxyoctanoyl-CoA. (S)-3-Hydroxyoctanoyl-CoA <=> trans-Oct-2-enoyl-CoA + H2O (R04746, EC 4.2.1.17). Catalysed by enoyl-CoA hydratase: RPE_1836; 3-hydroxyacyl-CoA dehydrogenase / enoyl-CoA hydratase / 3-hydroxybutyryl-CoA epimerase: RPE_0674.
Step 19: (S)-3-Hydroxyoctanoyl-CoA <=> 3-Oxooctanoyl-CoA. (S)-3-Hydroxyoctanoyl-CoA + NAD+ <=> 3-Oxooctanoyl-CoA + NADH + H+ (R04745, EC 1.1.1.35). Catalysed by 3-hydroxyacyl-CoA dehydrogenase / enoyl-CoA hydratase / 3-hydroxybutyryl-CoA epimerase: RPE_0674; 3-hydroxyacyl-CoA dehydrogenase: RPE_3780.
Step 20: 3-Oxooctanoyl-CoA <=> Hexanoyl-CoA + Acetyl-CoA. Hexanoyl-CoA + Acetyl-CoA <=> CoA + 3-Oxooctanoyl-CoA (R04747, EC 2.3.1.16). Catalysed by acetyl-CoA acyltransferase: RPE_3778, RPE_3827.
Step 21: Hexanoyl-CoA => trans-Hex-2-enoyl-CoA. Hexanoyl-CoA + FAD <=> trans-Hex-2-enoyl-CoA + FADH2 (R04751, EC 1.3.8.7). Catalysed by acyl-CoA dehydrogenase: RPE_0073, RPE_0119, RPE_0889, RPE_2248, RPE_3619, RPE_4126, RPE_4308.
Step 22: trans-Hex-2-enoyl-CoA <=> (S)-Hydroxyhexanoyl-CoA. (S)-Hydroxyhexanoyl-CoA <=> trans-Hex-2-enoyl-CoA + H2O (R04749, EC 4.2.1.17). Catalysed by enoyl-CoA hydratase: RPE_1836; 3-hydroxyacyl-CoA dehydrogenase / enoyl-CoA hydratase / 3-hydroxybutyryl-CoA epimerase: RPE_0674.
Step 23: (S)-Hydroxyhexanoyl-CoA <=> 3-Oxohexanoyl-CoA. (S)-Hydroxyhexanoyl-CoA + NAD+ <=> 3-Oxohexanoyl-CoA + NADH + H+ (R04748, EC 1.1.1.35). Catalysed by 3-hydroxyacyl-CoA dehydrogenase / enoyl-CoA hydratase / 3-hydroxybutyryl-CoA epimerase: RPE_0674; 3-hydroxyacyl-CoA dehydrogenase: RPE_3780.
Step 24: 3-Oxohexanoyl-CoA <=> Butanoyl-CoA + Acetyl-CoA. Acetyl-CoA + Butanoyl-CoA <=> CoA + 3-Oxohexanoyl-CoA (R01177, EC 2.3.1.16, 2.3.1.9). Catalysed by acetyl-CoA C-acetyltransferase: RPE_0168, RPE_0673, RPE_1701, RPE_2372, RPE_4198; acetyl-CoA acyltransferase: RPE_3778, RPE_3827.
Step 25: Butanoyl-CoA <=> Crotonoyl-CoA. Butanoyl-CoA + FAD <=> FADH2 + Crotonoyl-CoA (R01175, EC 1.3.8.7). Catalysed by acyl-CoA dehydrogenase: RPE_0073, RPE_0119, RPE_0889, RPE_2248, RPE_3619, RPE_4126, RPE_4308.
Step 26: Crotonoyl-CoA <=> (S)-3-Hydroxybutanoyl-CoA. (S)-3-Hydroxybutanoyl-CoA <=> Crotonoyl-CoA + H2O (R03026, EC 4.2.1.17). Catalysed by enoyl-CoA hydratase: RPE_1836; 3-hydroxyacyl-CoA dehydrogenase / enoyl-CoA hydratase / 3-hydroxybutyryl-CoA epimerase: RPE_0674.
Step 27: (S)-3-Hydroxybutanoyl-CoA <=> Acetoacetyl-CoA. (S)-3-Hydroxybutanoyl-CoA + NAD+ <=> Acetoacetyl-CoA + NADH + H+ (R01975, EC 1.1.1.35). Catalysed by 3-hydroxyacyl-CoA dehydrogenase / enoyl-CoA hydratase / 3-hydroxybutyryl-CoA epimerase: RPE_0674; 3-hydroxyacyl-CoA dehydrogenase: RPE_3780.
Step 28: Acetoacetyl-CoA <=> Acetyl-CoA. 2 Acetyl-CoA <=> CoA + Acetoacetyl-CoA (R00238, EC 2.3.1.16, 2.3.1.9). Catalysed by acetyl-CoA C-acetyltransferase: RPE_0168, RPE_0673, RPE_1701, RPE_2372, RPE_4198; acetyl-CoA acyltransferase: RPE_3778, RPE_3827.

[Fatty acid biosynthesis, initiation (module M00082, complete in this genome)]
Step 1: Acetyl-CoA => Malonyl-CoA. ATP + Acetyl-CoA + HCO3- <=> ADP + Orthophosphate + Malonyl-CoA (R00742, EC 6.4.1.2). Catalysed by acetyl-CoA carboxylase, biotin carboxylase subunit: RPE_2988; acetyl-CoA carboxylase carboxyl transferase subunit alpha: RPE_0140; acetyl-CoA carboxylase carboxyl transferase subunit beta: RPE_0456; acetyl-CoA carboxylase biotin carboxyl carrier protein: RPE_2987.
Step 2: Malonyl-CoA => Malonyl-[acyl-carrier protein]. Malonyl-CoA + Acyl-carrier protein <=> CoA + Malonyl-[acyl-carrier protein] (R01626, EC 2.3.1.39). Catalysed by [acyl-carrier-protein] S-malonyltransferase: RPE_3307.
Step 3: From the substrate of step 1: Acetyl-CoA => Acetyl-[acyl-carrier protein]. Reaction R01624. No gene is listed for this step.
Step 4: Acetyl-[acyl-carrier protein] + Malonyl-[acyl-carrier protein] => Acetoacetyl-[acp]. Reaction R04355 (RPE_0256, RPE_2020, RPE_2021, RPE_3304), as in step 1 of module M00083.
* Alternative to steps 3-4: Acetyl-CoA + Malonyl-[acyl-carrier protein] => Acetoacetyl-[acp]. Acetyl-CoA + Malonyl-[acyl-carrier protein] <=> Acetoacetyl-[acp] + CoA + CO2 (R10707, EC 2.3.1.180). Catalysed by 3-oxoacyl-[acyl-carrier-protein] synthase III: RPE_2826.

[Further reactions]
* Hexadecanoic acid => Palmitoyl-CoA. ATP + Hexadecanoic acid + CoA <=> AMP + Palmitoyl-CoA + Diphosphate (R01280, EC 6.2.1.3). Catalysed by long-chain-fatty-acid---CoA ligase: RPE_1707, RPE_1783, RPE_2253, RPE_3779, RPE_4227, RPE_4911.
* Hexadecanoyl-[acp] => 3-Oxostearoyl-[acp]. Hexadecanoyl-[acp] + Malonyl-[acyl-carrier protein] <=> 3-Oxostearoyl-[acp] + Acyl-carrier protein + CO2 (R07762, EC 2.3.1.179, 2.3.1.41). Catalysed by 3-oxoacyl-[acyl-carrier-protein] synthase I: RPE_0256; 3-oxoacyl-[acyl-carrier-protein] synthase II: RPE_2020, RPE_2021, RPE_3304.
* 3-Oxostearoyl-[acp] => (3R)-3-Hydroxyoctadecanoyl-[acyl-carrier protein]. 3-Oxostearoyl-[acp] + NADPH + H+ <=> (3R)-3-Hydroxyoctadecanoyl-[acyl-carrier protein] + NADP+ (R07763, EC 1.1.1.100). Catalysed by 3-oxoacyl-[acyl-carrier protein] reductase: RPE_2271, RPE_3306, RPE_3918.
* (3R)-3-Hydroxyoctadecanoyl-[acyl-carrier protein] => (2E)-Octadecenoyl-[acp]. (3R)-3-Hydroxyoctadecanoyl-[acyl-carrier protein] <=> (2E)-Octadecenoyl-[acp] + H2O (R07764, EC 2.3.1.-, 4.2.1.-). Catalysed by 3-hydroxyacyl-[acyl-carrier-protein] dehydratase: RPE_2022, RPE_2563.
* (2E)-Octadecenoyl-[acp] => Octadecanoyl-[acyl-carrier protein]. (2E)-Octadecenoyl-[acp] + NADH + H+ <=> Octadecanoyl-[acyl-carrier protein] + NAD+ (R07765, EC 1.3.1.9). Catalysed by enoyl-[acyl-carrier protein] reductase I: RPE_0255, RPE_3164, RPE_4591.

[Modules complete in this genome]
* beta-Oxidation, acyl-CoA synthesis (M00086)
* Fatty acid biosynthesis, initiation (M00082)
* Fatty acid biosynthesis, elongation (M00083)
* beta-Oxidation (M00087)
